A KEGG organism pathway
Organism: Penaeus chinensis (fleshy prawn) (Eukaryotes > Animals > other Arthropods > Crustaceans)
Genes are placed on KEGG's reference pathway by orthology. The organism may not use every step.

Reaction sequence 1
1. D-Fructose 6-phosphate => D-Glucosamine 6-phosphate. L-Glutamine + D-Fructose 6-phosphate <=> L-Glutamate + D-Glucosamine 6-phosphate (R00768, EC 2.6.1.16). Catalysed by glutamine---fructose-6-phosphate transaminase (isomerizing): 125029660.
2. D-Glucosamine 6-phosphate => N-Acetyl-D-glucosamine 6-phosphate. Acetyl-CoA + D-Glucosamine 6-phosphate <=> CoA + N-Acetyl-D-glucosamine 6-phosphate (R02058, EC 2.3.1.4). Catalysed by glucosamine-phosphate N-acetyltransferase: Gnpnat (125027114).
3. N-Acetyl-D-glucosamine 6-phosphate <=> N-Acetyl-alpha-D-glucosamine 1-phosphate (R08193, EC 5.4.2.3). Catalysed by phosphoacetylglucosamine mutase: nst (125040659).
4. N-Acetyl-alpha-D-glucosamine 1-phosphate => UDP-N-acetyl-alpha-D-glucosamine. UTP + N-Acetyl-alpha-D-glucosamine 1-phosphate <=> Diphosphate + UDP-N-acetyl-alpha-D-glucosamine (R00416, EC 2.7.7.23). Catalysed by UDP-N-acetylglucosamine/UDP-N-acetylgalactosamine diphosphorylase: mmy (125030910).

Reaction sequence 2
1. alpha-D-Glucose => alpha-D-Glucose 6-phosphate. ATP + alpha-D-Glucose <=> ADP + alpha-D-Glucose 6-phosphate (R01786, EC 2.7.1.1). Catalysed by hexokinase: Hex-A (125027999).
2. alpha-D-Glucose 6-phosphate => D-Glucose 1-phosphate. D-Glucose 1-phosphate <=> alpha-D-Glucose 6-phosphate (R00959, EC 5.4.2.2). Catalysed by phosphoglucomutase: Pgm1 (125034498); phosphoglucomutase / phosphopentomutase: 125029569, 125029676.
3. D-Glucose 1-phosphate => UDP-glucose. UTP + D-Glucose 1-phosphate <=> Diphosphate + UDP-glucose (R00289, EC 2.7.7.9). Catalysed by UTP--glucose-1-phosphate uridylyltransferase: 125027895, 125035160.

Reaction sequence 3
1. alpha-D-Galactose => alpha-D-Galactose 1-phosphate. ATP + alpha-D-Galactose <=> ADP + alpha-D-Galactose 1-phosphate (R01092, EC 2.7.1.6). Catalysed by galactokinase: 125039990.
2. alpha-D-Galactose 1-phosphate => UDP-alpha-D-galactose. UDP-glucose + alpha-D-Galactose 1-phosphate <=> D-Glucose 1-phosphate + UDP-alpha-D-galactose (R00955, EC 2.7.7.12). Catalysed by UDPglucose--hexose-1-phosphate uridylyltransferase: Galt (125039614).

Reaction sequence 4
1. GDP-mannose => GDP-4-dehydro-6-deoxy-D-mannose. GDP-mannose <=> GDP-4-dehydro-6-deoxy-D-mannose + H2O (R00888, EC 4.2.1.47). Catalysed by GDPmannose 4,6-dehydratase: Gmd (125035626).
2. GDP-4-dehydro-6-deoxy-D-mannose => GDP-L-fucose. GDP-L-fucose + NADP+ <=> GDP-4-dehydro-6-deoxy-D-mannose + NADPH + H+ (R05692, EC 1.1.1.271). Catalysed by GDP-L-fucose synthase: 125029615, 125029616.

Reaction sequence 5
1. L-Fucose => L-Fucose 1-phosphate. ATP + L-Fucose <=> ADP + L-Fucose 1-phosphate (R03161, EC 2.7.1.52). Catalysed by fucokinase: 125044353.
2. L-Fucose 1-phosphate => GDP-L-fucose. GTP + L-Fucose 1-phosphate <=> Diphosphate + GDP-L-fucose (R01951, EC 2.7.7.30). Catalysed by fucose-1-phosphate guanylyltransferase: 125036127.

Reaction sequence 6 (genes listed for only part of it)
1. D-Fructose 6-phosphate <=> D-Mannose 6-phosphate. D-Mannose 6-phosphate <=> D-Fructose 6-phosphate (R00772, EC 5.3.1.8). Catalysed by mannose-6-phosphate isomerase: Mpi (125041382).
2. D-Mannose 6-phosphate => D-Mannose 1-phosphate. Reaction R01818. No gene is listed for this step.
3. D-Mannose 1-phosphate => GDP-mannose. GTP + D-Mannose 1-phosphate <=> Diphosphate + GDP-mannose (R00885, EC 2.7.7.13). Catalysed by mannose-1-phosphate guanylyltransferase: Gmppa (125029415), Gmppb (125045488).
4. GDP-mannose => GDP-4-dehydro-6-deoxy-D-mannose. Reaction R00888 (Gmd), as in step 1 of reaction sequence 4.
5. GDP-4-dehydro-6-deoxy-D-mannose => GDP-4-amino-4,6-dideoxy-alpha-D-mannose. Reaction R10460. No gene is listed for this step.

Reaction sequence 7 (genes listed for only part of it)
1. UDP-glucose => UDP-glucuronate. UDP-glucose + H2O + 2 NAD+ <=> UDP-glucuronate + 2 NADH + 2 H+ (R00286, EC 1.1.1.22). Catalysed by UDPglucose 6-dehydrogenase: sgl (125034962).
2. UDP-glucuronate => UDP-D-xylose. UDP-glucuronate <=> UDP-D-xylose + CO2 (R01384, EC 4.1.1.35). Catalysed by UDP-glucuronate decarboxylase: Uxs (125041441).
3. UDP-D-xylose <=> UDP-L-arabinose. Reaction R01473. No gene is listed for this step.

Reaction sequence 8 (genes listed for only part of it)
1. myo-Inositol => D-Glucuronate. myo-Inositol + Oxygen <=> D-Glucuronate + H2O (R01184, EC 1.13.99.1). Catalysed by inositol oxygenase: 125025824, 125025913.
2. D-Glucuronate => D-Glucuronate 1-phosphate. ATP + D-Glucuronate <=> ADP + D-Glucuronate 1-phosphate (R01476, EC 2.7.1.43). Catalysed by glucuronokinase: 125043317.
3. D-Glucuronate 1-phosphate => UDP-glucuronate. Reaction R01381. No gene is listed for this step.

Further reactions
  N-Acetyl-D-mannosamine 6-phosphate => N-Acetylneuraminate 9-phosphate. N-Acetylneuraminate 9-phosphate + Orthophosphate <=> N-Acetyl-D-mannosamine 6-phosphate + Phosphoenolpyruvate + H2O (R04435, EC 2.5.1.56, 2.5.1.57). Catalysed by sialic acid synthase: NANS (125046868).
  N-Acetylneuraminate <=> CMP-N-acetylneuraminate. CTP + N-Acetylneuraminate <=> Diphosphate + CMP-N-acetylneuraminate (R01117, EC 2.7.7.43). Catalysed by N-acylneuraminate/3-deoxy-D-glycero-D-galacto-nononate cytidylyltransferase: Csas (125039821).
  N-Acetyl-alpha-D-galactosamine 1-phosphate => UDP-N-acetyl-D-galactosamine. UTP + N-Acetyl-alpha-D-galactosamine 1-phosphate <=> Diphosphate + UDP-N-acetyl-D-galactosamine (R10183, EC 2.7.7.83). Catalysed by UDP-N-acetylglucosamine/UDP-N-acetylgalactosamine diphosphorylase: mmy.
  D-Mannose 6-phosphate => 3-Deoxy-D-glycero-D-galacto-non-2-ulopyranosonate 9-phosphate. Phosphoenolpyruvate + D-Mannose 6-phosphate + H2O <=> 3-Deoxy-D-glycero-D-galacto-non-2-ulopyranosonate 9-phosphate + Orthophosphate (R11439, EC 2.5.1.132). Catalysed by sialic acid synthase: NANS.
  3-Deoxy-D-glycero-D-galacto-non-2-ulopyranosonate => CMP-3-deoxy-D-glycero-D-galacto-non-2-ulopyranosonate. CTP + 3-Deoxy-D-glycero-D-galacto-non-2-ulopyranosonate <=> Diphosphate + CMP-3-deoxy-D-glycero-D-galacto-non-2-ulopyranosonate (R11441, EC 2.7.7.92). Catalysed by N-acylneuraminate/3-deoxy-D-glycero-D-galacto-nononate cytidylyltransferase: Csas.
  N-Acetyl-D-glucosamine => N-Acetyl-D-glucosamine 6-phosphate. ATP + N-Acetyl-D-glucosamine <=> ADP + N-Acetyl-D-glucosamine 6-phosphate (R01201, EC 2.7.1.59). Catalysed by N-acetylglucosamine kinase: 125028672.
  D-Mannose => D-Mannose 6-phosphate. ATP + D-Mannose <=> ADP + D-Mannose 6-phosphate (R01326, EC 2.7.1.1). Catalysed by hexokinase: Hex-A.
  UDP-glucose <=> UDP-alpha-D-galactose (R00291, EC 5.1.3.2). Catalysed by UDP-glucose 4-epimerase: 125033513, 125034248.
  alpha-D-Glucose 6-phosphate <=> D-Fructose 6-phosphate (R13199, EC 5.3.1.9). Catalysed by glucose-6-phosphate isomerase: Pgi (125037818).
  D-Fructose => D-Fructose 6-phosphate. ATP + D-Fructose <=> ADP + D-Fructose 6-phosphate (R00760, EC 2.7.1.1). Catalysed by hexokinase: Hex-A.
  D-Glucosamine => D-Glucosamine 6-phosphate. ATP + D-Glucosamine <=> ADP + D-Glucosamine 6-phosphate (R01961, EC 2.7.1.1). Catalysed by hexokinase: Hex-A.
  N-Acetyl-D-galactosamine => N-Acetyl-alpha-D-galactosamine 1-phosphate. N-Acetyl-D-galactosamine + ATP <=> N-Acetyl-alpha-D-galactosamine 1-phosphate + ADP (R08967, EC 2.7.1.157). Catalysed by N-acetylgalactosamine kinase: Galk (125031071).

The pathway described above: Biosynthesis of nucleotide sugars - Penaeus chinensis (fleshy prawn)
KEGG pathway pchn01250
Class: Pathway map

Modules complete in this genome
  UDP-Glc biosynthesis, Glc => UDP-Glc (M00549)
  UDP-Gal biosynthesis, Gal => UDP-Gal (M00554)
  UDP-GlcNAc biosynthesis, eukaryotes, Fru-6P => UDP-GlcNAc (M00892)
  GDP-L-Fuc biosynthesis, GDP-Man => GDP-L-Fuc (M01016)
  UDP-GlcNAc biosynthesis, GlcNAc => UDP-GlcNAc (M01003)
  GDP-L-Fuc biosynthesis, L-Fuc => GDP-L-Fuc (M01001)
